Model Exported from COBRA Toolbox (emilpaulitz/PCM): MetaCyc:pyrimidine ribonucleotides interconversion
Organism: an organism or community that the file does not name
4 reactions and 5 genes.

1. ATP:UMP phosphotransferase (R00158), EC 2.7.4.14, 2.7.4.22
   Adenosine 5-triphosphate + Uridine 5-phosphate <-> Adenosine 5-diphosphate + Uridine diphosphate  (chloroplast)
   Genes: LOC122020608 or LOC122024434

2. ATP:CMP phosphotransferase (R00512), EC 2.7.4.14, 2.7.4.25
   Adenosine 5-triphosphate + Cytidine 5-monophosphate <-> Adenosine 5-diphosphate + CDP  (chloroplast)
   Note: Imported from aragem model, gpr from Uniprot

3. ATP:CDP phosphotransferase (R00570), EC 2.7.4.6
   Adenosine 5-triphosphate + CDP -> Adenosine 5-diphosphate + Cytidine triphosphate  (chloroplast)
   Genes: LOC122027203 or LOC122029622 or lcl_NC_056004.1_prot_XP_042442050.1_1748

4. ATP:UDP phosphotransferase (R00156), EC 2.7.4.6
   Adenosine 5-triphosphate + Uridine diphosphate -> Adenosine 5-diphosphate + Uridine triphosphate  (chloroplast)
   Genes: LOC122027203 or LOC122029622 or lcl_NC_056004.1_prot_XP_042442050.1_1748

Genes: LOC122027203, LOC122029622, lcl_NC_056004.1_prot_XP_042442050.1_1748, LOC122020608, LOC122024434